Histidine metabolism in Veillonella parvula
Subsystem of 29466.62 (emmamglass/PATHGENN), a genome-scale metabolic model of Veillonella parvula. It holds 12 reactions and 12 genes.
The model file names no subsystems; reactions are grouped by the subsystem or pathway that their identifiers have in BiGG, VMH, KEGG or MetaCyc, so a group may be only a fragment of its pathway.
Gene identifiers with a prefix, such as vpr:Vpar_0125, appear to be sequence matches in KEGG and can belong to other species.

1. Phosphoribosyladenosine Triphosphate:Pyrophosphate Phosphoribosyltransferase, EC 2.4.2.17
   ATP + PRPP => Phosphoribosyl-ATP + PPi + H+  (cytosol)
   Genes: vpr:Vpar_0125

2. Phosphoribosyl-Atp Pyrophosphatase, EC 3.6.1.31
   H2O + Phosphoribosyl-ATP => Phosphoribosyl-AMP + PPi + 2 H+  (cytosol)
   Genes: vpr:Vpar_0131

3. 1-(5-phospho-D-ribosyl)-AMP 1,6-hydrolase, EC 3.5.4.19
   H2O + Phosphoribosyl-AMP <=> phosphoribosylformiminoaicar-phosphate  (cytosol)
   Genes: vpr:Vpar_0130

4. 1-(5-Phosphoribosyl)-5-[(5-Phosphoribosylamino)Methylideneamino]Imidazole-4-Carboxamide Ketol-Isomerase, EC 5.3.1.16
   phosphoribosylformiminoaicar-phosphate <=> phosphoribulosylformimino-AICAR-phosphate  (cytosol)
   Genes: vpr:Vpar_0128

5. GLUTAMIDOTRANS-RXN, EC 2.4.2.-, 4.1.3.-, 4.3.2.10
   L-Glutamine + phosphoribulosylformimino-AICAR-phosphate => D-erythro-imidazol-glycerol-phosphate + AICAR + L-Glutamate + H+  (cytosol)
   Genes: vpr:Vpar_0129 or vpr:Vpar_0133

6. 5-Formiminotetrahydrofolate:L-glutamate N-formiminotransferase, EC 2.1.2.5
   5-Formiminotetrahydrofolate + L-Glutamate <=> N-Formimino-L-glutamate + Tetrahydrofolate  (cytosol)
   Genes: acf:AciM339_1462

7. 5-Amino-2-oxopentanoate:2-oxoglutarate aminotransferase, EC 2.6.1.9
   L-Glutamate + imidazole acetol-phosphate <=> 2-Oxoglutarate + L-histidinol-phosphate  (cytosol)
   Genes: vpr:Vpar_0132

8. HISTIDPHOS-RXN, EC 3.1.3.15
   L-histidinol-phosphate + H2O => Phosphate + L-Histidinol  (cytosol)
   Genes: vpr:Vpar_0123

9. Histidinol dehydrogenase, EC 1.1.1.23
   L-Histidinol + NAD <=> NADH + H+ + L-Histidinal  (cytosol)
   Genes: vpr:Vpar_0126

10. Histidinal dehydrogenase, EC 1.1.1.23
   L-Histidinal + H2O + NAD <=> L-Histidine + NADH + 2 H+  (cytosol)
   Genes: vpr:Vpar_0126

11. D-erythro-1-(Imidazol-4-yl)glycerol 3-phosphate hydro-lyase, EC 4.2.1.19
   D-erythro-imidazol-glycerol-phosphate => imidazole acetol-phosphate + H2O  (cytosol)
   Genes: vpr:Vpar_0127

12. Imidazole acetaldehyde:NAD+ oxidoreductase, EC 1.2.1.3
   Imidazole acetaldehyde + H2O + NAD <=> 4-Imidazoleacetate + NADH + 2 H+  (cytosol)
   Genes: vpr:Vpar_1382